One subsystem of SRR9222279.asm1 (Gibbons-Lab/2021_microbiome_course_data), a genome-scale metabolic model of an organism or community that the file does not name: 12 reactions and 17 genes.
The model file names no subsystems; reactions are grouped by the subsystem or pathway that their identifiers have in BiGG, VMH, KEGG or MetaCyc, so a group may be only a fragment of its pathway.

reaction | equation | compartment | EC | gene rule | PMID
L-arginine transport via ABC system | L-Arginine [extracellular space] + ATP [cytosol] + H2O [cytosol] => ADP [cytosol] + L-Arginine [cytosol] + H+ [cytosol] + Phosphate [cytosol] | several | 3.6.3.21 | k141_17_75 or k141_28_106 or k141_28_107 or k141_29_229 or k141_29_230 or (k141_28_108 and k141_29_229 and k141_30_11) or (k141_29_229 and k141_29_230 and k141_30_17) | -
L-asparagine transport via ABC system | L-Asparagine [extracellular space] + ATP [cytosol] + H2O [cytosol] => ADP [cytosol] + L-Asparagine [cytosol] + H+ [cytosol] + Phosphate [cytosol] | several | - | k141_17_75 or k141_28_106 or k141_28_107 or k141_29_229 or k141_29_230 | -
Glycine transport via ABC system | ATP [cytosol] + Glycine [extracellular space] + H2O [cytosol] => ADP [cytosol] + Glycine [cytosol] + H+ [cytosol] + Phosphate [cytosol] | several | - | k141_17_75 or k141_28_106 or k141_28_107 or k141_29_229 or k141_29_230 | -
L-lysine transport via ABC system | ATP [cytosol] + H2O [cytosol] + L-Lysine [extracellular space] => ADP [cytosol] + H+ [cytosol] + L-Lysine [cytosol] + Phosphate [cytosol] | several | 3.6.3.21 | k141_10_72 or k141_17_75 or k141_28_106 or k141_28_107 or k141_29_229 or k141_29_230 | -
NAabc | ATP [cytosol] + H2O [cytosol] + Sodium [extracellular space] => ADP [cytosol] + H+ [cytosol] + Sodium [cytosol] + Phosphate [cytosol] | several | - | k141_10_94 or k141_17_22 | -
NO3abc | ATP [cytosol] + H2O [cytosol] + Nitrate [extracellular space] => ADP [cytosol] + H+ [cytosol] + Nitrate [cytosol] + Phosphate [cytosol] | several | - | k141_24_153 | -
PHEabc | ATP [cytosol] + H2O [cytosol] + L-Phenylalanine [extracellular space] => ADP [cytosol] + H+ [cytosol] + L-Phenylalanine [cytosol] + Phosphate [cytosol] | several | - | k141_17_75 or k141_28_106 or k141_28_107 or k141_29_229 or k141_29_230 | -
Raffinose transport via ABC system (import) | ATP [cytosol] + H2O [cytosol] + Raffinose [extracellular space] => ADP [cytosol] + H+ [cytosol] + Phosphate [cytosol] + Raffinose [cytosol] | several | - | k141_28_219 | -
L-serine transport via ABC system | ATP [cytosol] + H2O [cytosol] + L-Serine [extracellular space] => ADP [cytosol] + H+ [cytosol] + Phosphate [cytosol] + L-Serine [cytosol] | several | - | k141_17_75 or k141_28_106 or k141_28_107 or k141_29_229 or k141_29_230 | -
L-threonine transport via ABC system | ATP [cytosol] + H2O [cytosol] + L-Threonine [extracellular space] => ADP [cytosol] + H+ [cytosol] + Phosphate [cytosol] + L-Threonine [cytosol] | several | - | k141_17_75 or k141_28_106 or k141_28_107 or k141_29_229 or k141_29_230 or (k141_24_10 and k141_24_11 and k141_24_8 and k141_24_9) | -
TRPabc | ATP [cytosol] + H2O [cytosol] + L-Tryptophan [extracellular space] => ADP [cytosol] + H+ [cytosol] + Phosphate [cytosol] + L-Tryptophan [cytosol] | several | - | k141_17_75 or k141_28_106 or k141_28_107 or k141_29_229 or k141_29_230 | -
TYRabc | ATP [cytosol] + H2O [cytosol] + L-Tyrosine [extracellular space] => ADP [cytosol] + H+ [cytosol] + Phosphate [cytosol] + L-Tyrosine [cytosol] | several | - | k141_17_75 or k141_28_106 or k141_28_107 or k141_29_229 or k141_29_230 | -

Subsystem: ATP-driven transport